# Folate biosynthesis - Lacticaseibacillus paracasei ATCC 334
KEGG pathway lca00790
Organism: Lacticaseibacillus paracasei ATCC 334 (Prokaryotes > Bacteria > Bacilli > Lacticaseibacillus)
Genes are placed on KEGG's reference pathway by orthology. The organism may not use every step.
Only part of this genome's gene assignments is listed here.
Class: Metabolism > Metabolism of cofactors and vitamins

Reactions
* Dihydropteroate => Dihydrofolate. ATP + Dihydropteroate + L-Glutamate <=> ADP + Orthophosphate + Dihydrofolate (R02237, EC 6.3.2.12, 6.3.2.17). Catalysed by dihydrofolate synthase / folylpolyglutamate synthase: LSEI_1252.
* Dihydrofolate <=> Tetrahydrofolate. Tetrahydrofolate + NAD+ <=> Dihydrofolate + NADH + H+ (R00936, EC 1.5.1.3). Catalysed by dihydrofolate reductase: LSEI_1388.
* Dihydrofolate <=> Tetrahydrofolate. Tetrahydrofolate + NADP+ <=> Dihydrofolate + NADPH + H+ (R00939, EC 1.5.1.3). Catalysed by dihydrofolate reductase: LSEI_1388.
* Dihydrofolate <=> Folate. Dihydrofolate + NAD+ <=> Folate + NADH + H+ (R02235, EC 1.5.1.3). Catalysed by dihydrofolate reductase: LSEI_1388.
* Folate => Tetrahydrofolate. Tetrahydrofolate + 2 NAD+ <=> Folate + 2 NADH + 2 H+ (R00937, EC 1.5.1.3). Catalysed by dihydrofolate reductase: LSEI_1388.
* Tetrahydrofolate <=> THF-L-glutamate. ATP + Tetrahydrofolate + L-Glutamate <=> ADP + Orthophosphate + THF-L-glutamate (R00942, EC 6.3.2.17). Catalysed by dihydrofolate synthase / folylpolyglutamate synthase: LSEI_1252.
* Folate => Tetrahydrofolate. Tetrahydrofolate + 2 NADP+ <=> Folate + 2 NADPH + 2 H+ (R00940, EC 1.5.1.3). Catalysed by dihydrofolate reductase: LSEI_1388.
* Dihydrofolate <=> Folate. Dihydrofolate + NADP+ <=> Folate + NADPH + H+ (R02236, EC 1.5.1.3). Catalysed by dihydrofolate reductase: LSEI_1388.
* 7,8-Dihydrobiopterin => Tetrahydrobiopterin. Tetrahydrobiopterin + NADP+ <=> 7,8-Dihydrobiopterin + NADPH + H+ (R11765, EC 1.5.1.3). Catalysed by dihydrofolate reductase: LSEI_1388.
* THF-polyglutamate <=> THF-polyglutamate. ATP + THF-polyglutamate(n) + L-Glutamate <=> ADP + Orthophosphate + THF-polyglutamate(n+1) (R04241, EC 6.3.2.17). Catalysed by dihydrofolate synthase / folylpolyglutamate synthase: LSEI_1252.
